Aromatic Compound degradation in Pseudomonas putida KT2440
Subsystem of CA2 (SystemsBioinformatics/pub-data), a genome-scale metabolic model of Pseudomonas putida KT2440. It holds 7 reactions and 5 genes.
The model file names no subsystems; reactions are grouped by the subsystem or pathway that their identifiers have in BiGG, VMH, KEGG or MetaCyc, so a group may be only a fragment of its pathway.

reaction | equation | compartment | EC | gene rule | PMID
R_BSCT: Benzoylsuccinyl-CoA thiolase | 4 H+ + CoA + O-Succinylbenzoyl-CoA <-> Succinyl-CoA + Benzoyl-CoA | cytosol | - | - | -
R_SUCBZT1: Succinyl:benzoate CoA transferase | 4 H+ + Succinyl-CoA + Benzoate <-> Succinate + Benzoyl-CoA | cytosol | - | PP_3289 | -
R_SUCBZT2: Succinyl:4-hydroxybenzoate CoA transferase | Succinyl-CoA + 4-Hydroxybenzoate <-> Succinate + 4 hydroxybenoyl CoA | cytosol | - | PP_3289 | -
R_4HBZR: 4-hydroxybenzoylCoA reducatse | 6 H+ + 4 hydroxybenoyl CoA + Ferredoxin (reduced form 4:2) -> H2O + Benzoyl-CoA + Ferredoxin (oxidized form 4:2) | cytosol | - | PP_2478 and PP_3308 | -
R_BZDH: Benzaldehyde dehydrogenase | H2O + NAD+ + Benzaldehyde -> 2 H+ + NADH + Benzoate | cytosol | 1.2.1.29 | PP_0665 | -
R_PCMEH2pp: P-cresol methylhydroxylase (membrane bound, enzyme) | H2O + P-Cresol + 2 Periplasmic cytochromes c type oxidized -> 2 H+ + 4-Hydroxy-benzyl alcohol + 2 Periplasmic cytochromes c type - reduced | periplasm | - | - | -
R_VNDH_2: VNDH 2 | H2O + NAD+ + 4-Hydroxybenzaldehyde -> 2 H+ + NADH + 4-Hydroxybenzoate | cytosol | 1.2.1.64 | PP_0665 or PP_3357 | -